NAD salvage pathway I (PNC VI cycle) in an organism or community that the file does not name
Subsystem of 382_genome (pavan-kumar-s/community_modelling), a genome-scale metabolic model of an organism or community that the file does not name. It holds 11 reactions and 9 genes.

1. NAD+ phosphohydrolase, EC 3.6.1.22
   H2O + NAD -> 2 H+ + AMP + Nicotinamide ribonucleotide  (cytosol)
   Genes: NODE_1_2786334_2787098 or NODE_1_1934315_1933725 or NODE_1_2358314_2358769 or NODE_1_913543_913965

2. ATP:nicotinamide-nucleotide adenylyltransferase, EC 2.7.7.1
   ATP + Nicotinamide ribonucleotide <-> PPi + NAD  (cytosol)
   Genes: NODE_1_3270586_3271815 or NODE_1_3927121_3926483

3. NADP+ glycohydrolase, EC 3.2.2.14, 3.2.2.6
   H2O + NADP -> Nicotinamide + ADPribose 2'-phosphate  (cytosol)

4. Nicotinamide amidohydrolase, EC 3.5.1.19
   H2O + Nicotinamide -> NH3 + Niacin  (cytosol)
   Genes: NODE_1_337054_337689

5. Nicotinate D-ribonucleotide:diphosphate phosphoribosyltransferase, EC 6.3.4.21, 2.4.2.11
   PRPP + Niacin -> PPi + Nicotinate ribonucleotide  (cytosol)
   Genes: NODE_2_83041_81842

6. ATP:nicotinamide-nucleotide adenylyltransferase, EC 2.7.7.1
   ATP + Nicotinate ribonucleotide <-> PPi + Deamido-NAD  (cytosol)
   Genes: NODE_1_3270586_3271815 or NODE_1_3927121_3926483

7. deamido-NAD+:ammonia ligase (AMP-forming), EC 6.3.5.1
   NH3 + ATP + Deamido-NAD -> PPi + 2 H+ + NAD + AMP  (cytosol)
   Genes: NODE_1_308849_309673

8. Deamido-NAD+:L-glutamine amido-ligase (AMP-forming), EC 6.3.5.1
   H2O + ATP + L-Glutamine + Deamido-NAD -> PPi + 2 H+ + NAD + L-Glutamate + AMP  (cytosol)
   Genes: NODE_1_308849_309673

9. Deamino-NAD+ nucleotidohydrolase, EC 3.6.1.22
   H2O + Deamido-NAD -> 2 H+ + AMP + Nicotinate ribonucleotide  (cytosol)
   Genes: NODE_1_2786334_2787098 or NODE_1_1934315_1933725 or NODE_1_2358314_2358769 or NODE_1_913543_913965

10. nicotinic acid mononucleotide pyrophosphorylase, EC 6.3.4.21, 2.4.2.11
   H2O + ATP + PRPP + Niacin -> PPi + Phosphate + H+ + ADP + Nicotinate ribonucleotide  (cytosol)
   Genes: NODE_2_83041_81842

11. NAD+ glycohydrolase, EC 3.2.2.14, 3.2.2.6
   H2O + NAD -> H+ + Nicotinamide + ADPribose  (cytosol)